Klebsiella_oxytoca_Metacyc (JunGeng/Microbiota-D3): L-isoleucine biosynthesis I (from threonine)
Organism: Klebsiella oxytoca
5 reactions and 12 genes.

1. 2-iminobutanoate deaminase (RXN-15123), EC 3.5.99.10
   2-iminobutanoate + H+ + H2O => 2-oxobutanoate + ammonium  (system)
   Genes: WP_004097745.1 or WP_009652347.1

2. (S)-2-aceto-2-hydroxybutanoate synthase;acetohydroxybutanoate synthase;pyruvate:2-oxobutanoate acetaldehydetransferase (decarboxylating) (ACETOOHBUTSYN-RXN), EC 2.2.1.6
   2-oxobutanoate + H+ + pyruvate => (S)-2-aceto-2-hydroxybutanoate + CO2  (system)
   Genes: WP_004097471.1 or WP_004098573.1 or WP_004855635.1 or WP_025106489.1 or WP_025108420.1 or WP_047722794.1 or WP_047722929.1

3. (R)-2,3-dihydroxy-3-methylpentanoate isomeroreductase;(R)-2,3-dihydroxy-3-methylpentanoate:NADP+ oxidoreductase (isomerizing) (ACETOOHBUTREDUCTOISOM-RXN), EC 1.1.1.86
   (S)-2-aceto-2-hydroxybutanoate + NADPH + H+ => (R)-2,3-dihydroxy-3-methylpentanoate + NADP+  (system)
   Genes: WP_003018001.1

4. 2,3-dihydroxy-3-methylvalerate hydro-lyase;(R)-2,3-dihydroxy-3-methylpentanoate dehydratase;dihydroxy-acid dehydratase (DIHYDROXYMETVALDEHYDRAT-RXN), EC 4.2.1.9
   (R)-2,3-dihydroxy-3-methylpentanoate => (S)-3-methyl-2-oxopentanoate + H2O  (system)
   Genes: WP_004097475.1

5. branched-chain-amino-acid aminotransferase;isoleucine transaminase;L-isoleucine:2-oxoglutarate aminotransferase (BRANCHED-CHAINAMINOTRANSFERILEU-RXN), EC 2.6.1.42
   2-oxoglutarate + L-isoleucine <=> (S)-3-methyl-2-oxopentanoate + L-glutamate  (system)
   Genes: WP_004097473.1